De Novo Triacylglycerol Biosynthesis TG(20:0/13:0/8:0) (SMP0026181, PW027056)

Organism: Homo sapiens
Category: Metabolite Pathway / Metabolic

Reactions and transport:
1. NADH + Dihydroxyacetone phosphate + Hydrogen Ion => NAD + Glycerol 3-phosphate; catalysed by Glycerol-3-phosphate dehydrogenase [NAD(+)], cytoplasmic (GPD1)
2. Eicosanoyl-CoA + Glycerol 3-phosphate => Coenzyme A + LPA(20:0/0:0); catalysed by Glycerol-3-phosphate acyltransferase 1, mitochondrial (GPAM)
3. LPA(20:0/0:0) + Tridecanoyl-CoA => Coenzyme A + PA(20:0/13:0); catalysed by 1-acyl-sn-glycerol-3-phosphate acyltransferase alpha (AGPAT1)
4. Water + PA(20:0/13:0) => Phosphate + DG(20:0/13:0/0:0); catalysed by Phosphatidate phosphatase LPIN1 (LPIN1)
5. Octanoyl-CoA + DG(20:0/13:0/0:0) => Coenzyme A + TG(20:0/13:0/8:0); catalysed by Diacylglycerol O-acyltransferase 1 (DGAT1)

Linked pathways:
Glycolysis via Dihydroxyacetone phosphate

Proteins:
Glycerol-3-phosphate acyltransferase 1, mitochondrial (GPAM, Q9HCL2); Glycerol-3-phosphate dehydrogenase [NAD(+)], cytoplasmic (GPD1, P21695); 1-acyl-sn-glycerol-3-phosphate acyltransferase alpha (AGPAT1, Q99943); Diacylglycerol O-acyltransferase 1 (DGAT1, O75907); Phosphatidate phosphatase LPIN1 (LPIN1, Q14693)

Metabolites:
Coenzyme A; DG(20:0/13:0/0:0); Dihydroxyacetone phosphate; Eicosanoyl-CoA; Glycerol 3-phosphate; Hydrogen Ion; LPA(20:0/0:0); NAD; NADH; Octanoyl-CoA; PA(20:0/13:0); Phosphate; TG(20:0/13:0/8:0); Tridecanoyl-CoA; Water

Description:
A triglyceride (TG, triacylglycerol, TAG, or triacylglyceride) is an ester derived from glycerol and three fatty acids. Triglycerides are the main constituents of body fat in humans and other animals, as well as vegetable fat. They are also present in the blood to enable the bidirectional transference of adipose fat and blood glucose from the liver, and are a major component of human skin oils. (Wikipedia) De novo biosynthesis of triglycerides is also known as the phosphatidic acid pathway, and it is mainly associated with the liver and adipose tissue. All membrane-localized enzymes are coloured dark green in the image. First, dihydroxyacetone phosphate (or glycerone phosphate) from glycolysis is used by the cytosolic enzyme glycerol-3-phosphate dehydrogenase [NAD(+)] to synthesize sn-glycerol 3-phosphate. Second, the mitochondrial outer membrane enzyme glycerol-3-phosphate acyltransferase esterifies an acyl-group to the sn-1 position of sn-glycerol 3-phosphate to form 1-acyl-sn-glycerol 3-phosphate (lysophosphatidic acid or LPA). The next three steps are localized to the endoplasmic reticulum membrane. The enzyme 1-acyl-sn-glycerol-3-phosphate acyltransferase converts LPA into phosphatidic acid (1,2-diacyl-sn-glycerol 3-phosphate) by esterifying an acyl-group to the sn-2 position of the glycerol backbone. Next, magnesium-dependent phosphatidate phosphatase catalyzes the conversion of phosphatidic acid into diacylglycerol. Last, the enzyme diacylglycerol O-acyltransferase synthesizes triacylglycerol from diacylglycerol and a fatty acyl-CoA.

References:
PMID 18238778, PMID 21873652, PMID 16214399, PMID 8944226, PMID 24549054, PMID 7772607, PMID 14702039, PMID 17974005